A KEGG organism pathway
Organism: Polynucleobacter sp. TUM22923 (Prokaryotes > Bacteria > Betaproteobacteria > Polynucleobacter)
Derived from the reference map by orthology, which does not show that the pathway is active here.
Only part of this genome's gene assignments is listed here.

[Genes]
* secA (TUM22923_01730): preprotein translocase subunit SecA [K03070; EC 7.4.2.8]
* secB (TUM22923_16860): preprotein translocase subunit SecB [K03071]
* secE (TUM22923_00360): preprotein translocase subunit SecE [K03073]
* secF (TUM22923_15260): preprotein translocase subunit SecF [K03074]
* secG (TUM22923_06340): preprotein translocase subunit SecG [K03075]
* secY (TUM22923_00690): preprotein translocase subunit SecY [K03076]
* lepB (TUM22923_12290): signal peptidase I [K03100; EC 3.4.21.89]
* lspA (TUM22923_14790): signal peptidase II [K03101; EC 3.4.23.36]
* ffh (TUM22923_01970): signal recognition particle subunit SRP54 [K03106; EC 3.6.5.4]
* ftsY (TUM22923_16680): fused signal recognition particle receptor [K03110]
* tatA (TUM22923_01110): sec-independent protein translocase protein TatA [K03116]
* tatB (TUM22923_01120): sec-independent protein translocase protein TatB [K03117]
* tatC (TUM22923_01130): sec-independent protein translocase protein TatC [K03118]
* yajC (TUM22923_15240): preprotein translocase subunit YajC [K03210]
* yidC (TUM22923_18470): YidC/Oxa1 family membrane protein insertase [K03217]

This pathway is Protein export - Polynucleobacter sp. TUM22923.
KEGG pathway polt03060
Class: Genetic Information Processing > Folding, sorting and degradation
